A KEGG organism pathway
Organism: Bacillus mycoides ATCC 6462 (Prokaryotes > Bacteria > Bacilli > Bacillus)
Projected from a reference pathway through KEGG orthologs, so not all of it need apply to this organism.

## Genes
  icd (BG05_1447): isocitrate dehydrogenase, NADP-dependent [K00031; EC 1.1.1.42]
  BG05_3472: HMGL-like family protein [K01640; EC 4.1.3.4]
  BG05_1518: AMP-binding enzyme family protein [K01897; EC 6.2.1.3]
  BG05_4793: AMP-binding enzyme family protein [K01897; EC 6.2.1.3]
  BG05_1261: catalase family protein [K03781; EC 1.11.1.6]
  BG05_3002: catalase family protein [K03781; EC 1.11.1.6]
  BG05_4738: catalase family protein [K03781; EC 1.11.1.6]
  sodA1 (BG05_1743): superoxide dismutase [Mn] 1 [K04564; EC 1.15.1.1]
  BG05_4425: iron/manganese superoxide dismutase, alpha-hairpin domain protein [K04564; EC 1.15.1.1]
  sodA2 (BG05_561): superoxide dismutase [Mn] 2 [K04564; EC 1.15.1.1]
  BG05_1113: copper/zinc superoxide dismutase family protein [K04565; EC 1.15.1.1]

The pathway described above: Peroxisome - Bacillus mycoides ATCC 6462
KEGG pathway bmyo04146
Class: Cellular Processes > Transport and catabolism
